terpenoid backbone biosynthesis, MEP/DOXP pathway in Arabidopsis thaliana
Subsystem of Model Exported from COBRA Toolbox (emilpaulitz/PCM), a genome-scale metabolic model of Arabidopsis thaliana. It holds 6 reactions and 26 genes.

- Nicotinamide adenine dinucleotide phosphate + 2-C-Methyl-D-erythritol_4-phosphate ⇌ Nicotinamide adenine dinucleotide phosphate - reduced + H+, proton + 1-Deoxy-D-xylulose_5-phosphate in the chloroplast. 1-deoxy-D-xylulose-5-phosphate_isomeroreductase (EC 1.1.1.267), encoded by DXR or lcl_NC_003076.8_prot_NP_001190600.1_10031 or lcl_NC_003076.8_prot_NP_201085.1_10030.
- Pyruvate + H+, proton + Glyceraldehyde 3-phosphate → CO2, carbon dioxide + 1-Deoxy-D-xylulose_5-phosphate in the chloroplast. 1-deoxy-D-xylulose-5-phosphate_synthase (EC 2.2.1.7), encoded by DXPS1 or lcl_NC_003074.8_prot_NP_001327775.1_4037 or lcl_NC_003074.8_prot_NP_566686.2_4038 or lcl_NC_003074.8_prot_NP_850620.2_4039 or lcl_NC_003075.7_prot_NP_193291.1_2542.
- Cytidine triphosphate + H+, proton + 2-C-Methyl-D-erythritol_4-phosphate ⇌ Diphosphate, Pyrophosphate + 4-Cytidine_5-diphospho-2-C-methyl-D-erythritol in the chloroplast. 2-C-methyl-D-erythritol 4-phosphate cytidylyltransferase (EC 2.7.7.60), encoded by ISPD or lcl_NC_003071.7_prot_NP_001325418.1_288 or lcl_NC_003071.7_prot_NP_565286.1_289.
- Adenosine 5-triphosphate + 4-Cytidine_5-diphospho-2-C-methyl-D-erythritol → Adenosine 5-diphosphate + H+, proton + 2-Phospho-4-cytidine_5-diphospho-2-C-methyl-D-erythritol in the chloroplast. CDP-ME_kinase (EC 2.7.1.148), encoded by CDPMEK or lcl_NC_003071.7_prot_NP_180261.1_3471.
- H+, proton + 2 Reduced ferredoxin + 2-C-Methyl-D-erythritol 2 4-cyclodiphosphate → H2O, water + 2 Oxidized ferredoxin + [PR0101] 1-Hydroxy-2-methyl-2-butenyl_4-diphosphate in the chloroplast. (E)-4-hydroxy-3-methylbut-2-enyl-diphosphate synthase (EC 1.17.7.1), encoded by HDS or lcl_NC_003076.8_prot_NP_001119467.1_9609 or lcl_NC_003076.8_prot_NP_001332136.1_9608 or lcl_NC_003076.8_prot_NP_001332137.1_9607 or lcl_NC_003076.8_prot_NP_200868.2_9606 or lcl_NC_003076.8_prot_NP_851233.1_9605.
- [PR0101] Isopentenyl_diphosphate + Dimethylallyl_diphosphate → Diphosphate, Pyrophosphate + Geranyl_diphosphate in the chloroplast. dimethylallyltranstransferase_d0 (EC 2.5.1.1), encoded by AT2G18620 or GGPS3 or AT3G29430 or AT3G32040 or GGPS1 or lcl_NC_003071.7_prot_NP_001031483.1_4951 or lcl_NC_003071.7_prot_NP_850234.1_4952.